A KEGG organism pathway
Organism: Vibrio sp. HB236076 (Prokaryotes > Bacteria > other Gammaproteobacteria > Vibrio)
The steps and any description are KEGG's general ones. This genome's genes are matched to them by orthology.
Only part of this genome's gene assignments is listed here. (part 4 of 6)

Reaction sequence 50
Step 9: 3-Demethylubiquinol <=> Ubiquinol. S-Adenosyl-L-methionine + 3-Demethylubiquinol <=> S-Adenosyl-L-homocysteine + Ubiquinol (R12657, EC 2.1.1.64). Catalysed by 2-polyprenyl-6-hydroxyphenyl methylase / 3-demethylubiquinone-9 3-methyltransferase: ubiG.

Reaction sequence 51 (genes listed for only part of it)
Step 1: Malonyl-[acyl-carrier protein] <=> Malonyl-[acp] methyl ester. S-Adenosyl-L-methionine + Malonyl-[acyl-carrier protein] <=> S-Adenosyl-L-homocysteine + Malonyl-[acp] methyl ester (R09543, EC 2.1.1.197). Catalysed by malonyl-CoA O-methyltransferase: bioC (AB0763_08225).
Step 2: Malonyl-[acp] methyl ester <=> 3-Ketoglutaryl-[acp] methyl ester. Malonyl-[acp] methyl ester + Malonyl-[acyl-carrier protein] <=> 3-Ketoglutaryl-[acp] methyl ester + CO2 + Acyl-carrier protein (R10115, EC 2.3.1.179, 2.3.1.41). Catalysed by 3-oxoacyl-[acyl-carrier-protein] synthase I: fabB; 3-oxoacyl-[acyl-carrier-protein] synthase II: fabF.
Step 3: 3-Ketoglutaryl-[acp] methyl ester <=> 3-Hydroxyglutaryl-[acp] methyl ester. Reaction R10116.
Step 4: 3-Hydroxyglutaryl-[acp] methyl ester <=> Enoylglutaryl-[acp] methyl ester. 3-Hydroxyglutaryl-[acp] methyl ester <=> Enoylglutaryl-[acp] methyl ester + H2O (R10117, EC 4.2.1.59). Catalysed by 3-hydroxyacyl-[acyl-carrier-protein] dehydratase: fabZ.
Step 5: Enoylglutaryl-[acp] methyl ester <=> Glutaryl-[acp] methyl ester. Reaction R10118.
Step 6: Glutaryl-[acp] methyl ester <=> 3-Ketopimeloyl-[acp] methyl ester. Glutaryl-[acp] methyl ester + Malonyl-[acyl-carrier protein] <=> 3-Ketopimeloyl-[acp] methyl ester + CO2 + Acyl-carrier protein (R10119, EC 2.3.1.179, 2.3.1.41). Catalysed by 3-oxoacyl-[acyl-carrier-protein] synthase I: fabB; 3-oxoacyl-[acyl-carrier-protein] synthase II: fabF.
Step 7: 3-Ketopimeloyl-[acp] methyl ester <=> 3-Hydroxypimeloyl-[acp] methyl ester. Reaction R10120.
Step 8: 3-Hydroxypimeloyl-[acp] methyl ester <=> Enoylpimeloyl-[acp] methyl ester. 3-Hydroxypimeloyl-[acp] methyl ester <=> Enoylpimeloyl-[acp] methyl ester + H2O (R10121, EC 4.2.1.59). Catalysed by 3-hydroxyacyl-[acyl-carrier-protein] dehydratase: fabZ.
Step 9: Enoylpimeloyl-[acp] methyl ester <=> Pimeloyl-[acyl-carrier protein] methyl ester. Reaction R10122.
Step 10: Pimeloyl-[acyl-carrier protein] methyl ester <=> Pimeloyl-[acyl-carrier protein]. Pimeloyl-[acyl-carrier protein] methyl ester + H2O <=> Pimeloyl-[acyl-carrier protein] + Methanol (R09725, EC 3.1.1.85). Catalysed by pimeloyl-[acyl-carrier protein] methyl ester esterase: bioH (AB0763_00585).

Reaction sequence 52
Step 1: Uracil <=> (Z)-3-Ureidoacrylate peracid. Uracil + Reduced FMN + Oxygen <=> (Z)-3-Ureidoacrylate peracid + FMN (R09936, EC 1.14.99.46). Catalysed by pyrimidine oxygenase: rutA (AB0763_15630).
Step 2: (Z)-3-Ureidoacrylate peracid <=> (Z)-3-Peroxyaminoacrylate. (Z)-3-Ureidoacrylate peracid + H2O <=> (Z)-3-Peroxyaminoacrylate + Carbamate (R09947, EC 3.5.1.110). Catalysed by ureidoacrylate peracid hydrolase: rutB (AB0763_15635).
Step 3: (Z)-3-Peroxyaminoacrylate <=> Aminoacrylate (R09982). Catalysed by aminoacrylate peracid reductase: rutC (AB0763_15640).
Step 4: Aminoacrylate <=> 3-Oxopropanoate. Aminoacrylate + H2O <=> 3-Oxopropanoate + Ammonia (R09983, EC 3.5.1.-). Catalysed by aminoacrylate hydrolase: rutD (AB0763_15645).
Step 5: 3-Oxopropanoate <=> 3-Hydroxypropanoate. 3-Hydroxypropanoate + NADP+ <=> 3-Oxopropanoate + NADPH + H+ (R09289, EC 1.1.1.-). Catalysed by 3-hydroxy acid dehydrogenase / malonic semialdehyde reductase: AB0763_14395.

Reaction sequence 53 (genes listed for only part of it)
Step 1: L-Aspartate <=> Iminoaspartate. L-Aspartate + Oxygen <=> Iminoaspartate + Hydrogen peroxide (R00481, EC 1.4.3.16). Catalysed by L-aspartate oxidase: nadB (AB0763_11415).
Step 2: Iminoaspartate <=> Quinolinate. Quinolinate + 2 H2O + Orthophosphate <=> Iminoaspartate + Glycerone phosphate (R04292, EC 2.5.1.72). Catalysed by quinolinate synthase: nadA (AB0763_06000).
Step 3: Quinolinate <=> Nicotinate D-ribonucleotide. Nicotinate D-ribonucleotide + Diphosphate + CO2 <=> Quinolinate + 5-Phospho-alpha-D-ribose 1-diphosphate (R03348, EC 2.4.2.19). Catalysed by nicotinate-nucleotide pyrophosphorylase (carboxylating): nadC (AB0763_11090).
Step 4: Nicotinate D-ribonucleotide <=> Deamino-NAD+. Reaction R03005.
Step 5: Deamino-NAD+ <=> NAD+. ATP + Deamino-NAD+ + Ammonia <=> AMP + Diphosphate + NAD+ (R00189, EC 6.3.1.5). Catalysed by NAD+ synthase: nadE (AB0763_15095).

Reaction sequence 54 (genes listed for only part of it)
Step 1: GTP <=> (8S)-3',8-Cyclo-7,8-dihydroguanosine 5'-triphosphate. GTP + S-Adenosyl-L-methionine + Reduced acceptor <=> (8S)-3',8-Cyclo-7,8-dihydroguanosine 5'-triphosphate + 5'-Deoxyadenosine + L-Methionine + Acceptor (R09394, EC 4.1.99.22). Catalysed by GTP 3',8-cyclase: moaA (AB0763_08590).
Step 2: (8S)-3',8-Cyclo-7,8-dihydroguanosine 5'-triphosphate <=> Precursor Z. (8S)-3',8-Cyclo-7,8-dihydroguanosine 5'-triphosphate + H2O <=> Precursor Z + Diphosphate (R11372, EC 4.6.1.17). Catalysed by cyclic pyranopterin monophosphate synthase: moaC (AB0763_08580).
Step 3: Precursor Z <=> Molybdopterin. Precursor Z + 2 Thiocarboxy-[sulfur-carrier protein] <=> Molybdopterin + 2 Sulfur-carrier protein (R09395, EC 2.8.1.12). Catalysed by molybdopterin synthase catalytic subunit: moaE (AB0763_08570).
Step 4: Molybdopterin <=> Adenylated molybdopterin. ATP + Molybdopterin <=> Diphosphate + Adenylated molybdopterin (R09726, EC 2.7.7.75). Catalysed by molybdopterin adenylyltransferase: moaB (AB0763_08585).
Step 5: Adenylated molybdopterin <=> Molybdoenzyme molybdenum cofactor. Reaction R09735.

Reaction sequence 55 (genes listed for only part of it)
Step 1: UDP <=> dUDP. Reaction R02018 (nrdE, nrdA, nrdF, nrdB), as in step 7 of reaction sequence 10.
Step 2: dUDP <=> dUTP. Reaction R02331 (ndk), as in step 8 of reaction sequence 10.
Step 3: dUTP <=> dUMP. Reaction R02100.
Step 4: dUMP <=> dTMP. Reaction R02101 or R06613.
Step 5: dTMP <=> dTDP. ATP + dTMP <=> ADP + dTDP (R02094, EC 2.7.4.9). Catalysed by dTMP kinase: tmk (AB0763_08380).
Step 6: dTDP <=> dTTP. ATP + dTDP <=> ADP + dTTP (R02093, EC 2.7.4.6). Catalysed by nucleoside-diphosphate kinase: ndk.

Reaction sequence 56 (genes listed for only part of it)
Step 1: AMP <=> IMP. Reaction R00181.
Step 2: IMP <=> Inosine. IMP + H2O <=> Inosine + Orthophosphate (R01126, EC 3.1.3.5). Catalysed by 5'/3'-nucleotidase: surE (AB0763_11305).
Step 3: From the substrate of step 1: AMP <=> Adenosine. AMP + H2O <=> Adenosine + Orthophosphate (R00183, EC 3.1.3.5). Catalysed by 5'/3'-nucleotidase: surE.
Step 4: Adenosine <=> Inosine. Adenosine + H2O <=> Inosine + Ammonia (R01560, EC 3.5.4.4). Catalysed by adenosine deaminase: add (AB0763_00445); purine-nucleoside/S-methyl-5'-thioadenosine phosphorylase / adenosine deaminase: pgeF (AB0763_03900).
Step 5: Inosine <=> Hypoxanthine. Inosine + Orthophosphate <=> Hypoxanthine + alpha-D-Ribose 1-phosphate (R01863, EC 2.4.2.1). Catalysed by purine-nucleoside phosphorylase: deoD (AB0763_10695); purine-nucleoside/S-methyl-5'-thioadenosine phosphorylase / adenosine deaminase: pgeF.
Step 6: Hypoxanthine <=> Xanthine. Reaction R01768 or R01769.
Step 7: Xanthine <=> Urate. Reaction R02103 or R02107.

Reaction sequence 57 (genes listed for only part of it)
Step 1: UMP <=> UDP. ATP + UMP <=> ADP + UDP (R00158, EC 2.7.4.22). Catalysed by uridylate kinase: pyrH (AB0763_04325).
Step 2: UDP <=> UTP. ATP + UDP <=> ADP + UTP (R00156, EC 2.7.4.6). Catalysed by nucleoside-diphosphate kinase: ndk.
Step 3: UTP <=> CTP. Reaction R00571 or R00573.
Step 4: CTP <=> CDP. ATP + CDP <=> ADP + CTP (R00570, EC 2.7.4.6). Catalysed by nucleoside-diphosphate kinase: ndk.

Reaction sequence 58 (genes listed for only part of it)
Step 1: Tetrahydrofolate <=> 5,10-Methylenetetrahydrofolate. 5,10-Methylenetetrahydrofolate + Glycine + H2O <=> Tetrahydrofolate + L-Serine (R00945, EC 2.1.2.1). Catalysed by glycine hydroxymethyltransferase: glyA (AB0763_10060).
Step 2: 5,10-Methylenetetrahydrofolate <=> 5,10-Methenyltetrahydrofolate. 5,10-Methylenetetrahydrofolate + NADP+ <=> 5,10-Methenyltetrahydrofolate + NADPH (R01220, EC 1.5.1.5). Catalysed by methylenetetrahydrofolate dehydrogenase (NADP+) / methenyltetrahydrofolate cyclohydrolase: folD (AB0763_03000), folD (AB0763_09270).
Step 3: 5,10-Methenyltetrahydrofolate <=> 10-Formyltetrahydrofolate. 5,10-Methenyltetrahydrofolate + H2O <=> 10-Formyltetrahydrofolate + H+ (R01655, EC 3.5.4.9). Catalysed by methylenetetrahydrofolate dehydrogenase (NADP+) / methenyltetrahydrofolate cyclohydrolase: folD.
Step 4: 10-Formyltetrahydrofolate <=> Tetrahydrofolate. Reaction R00943.

Reaction sequence 59 (genes listed for only part of it)
Step 1: Pyruvate <=> (R)-2-Methylmalate. Reaction R07399.
Step 2: (R)-2-Methylmalate <=> 2-Methylmaleate. (R)-2-Methylmalate <=> 2-Methylmaleate + H2O (R03896, EC 4.2.1.35). Catalysed by 3-isopropylmalate/(R)-2-methylmalate dehydratase large subunit: leuC; 3-isopropylmalate/(R)-2-methylmalate dehydratase small subunit: leuD.
Step 3: 2-Methylmaleate <=> D-erythro-3-Methylmalate. 2-Methylmaleate + H2O <=> D-erythro-3-Methylmalate (R03898, EC 4.2.1.35). Catalysed by 3-isopropylmalate/(R)-2-methylmalate dehydratase large subunit: leuC; 3-isopropylmalate/(R)-2-methylmalate dehydratase small subunit: leuD.
Step 4: D-erythro-3-Methylmalate <=> 2-Oxobutanoate. 2-Oxobutanoate + CO2 + NADH + H+ <=> D-erythro-3-Methylmalate + NAD+ (R00994, EC 1.1.1.85). Catalysed by 3-isopropylmalate dehydrogenase: leuB.

Reaction sequence 60 (genes listed for only part of it)
Step 1: L-Arginine <=> N2-Succinyl-L-arginine. Succinyl-CoA + L-Arginine <=> CoA + N2-Succinyl-L-arginine (R00832, EC 2.3.1.109). Catalysed by arginine N-succinyltransferase: AB0763_15200.
Step 2: N2-Succinyl-L-arginine <=> N2-Succinyl-L-ornithine. N2-Succinyl-L-arginine + 2 H2O <=> N2-Succinyl-L-ornithine + CO2 + 2 Ammonia (R04189, EC 3.5.3.23). Catalysed by succinylarginine dihydrolase: astB (AB0763_15215).
Step 3: N2-Succinyl-L-ornithine <=> N-Succinyl-L-glutamate 5-semialdehyde. Reaction R04217.
Step 4: N-Succinyl-L-glutamate 5-semialdehyde <=> N-Succinyl-L-glutamate. N-Succinyl-L-glutamate 5-semialdehyde + NAD+ + H2O <=> N-Succinyl-L-glutamate + NADH + H+ (R05049, EC 1.2.1.71). Catalysed by succinylglutamic semialdehyde dehydrogenase: astD (AB0763_15210).
Step 5: N-Succinyl-L-glutamate <=> L-Glutamate. Reaction R00411.

Reaction sequence 61 (genes listed for only part of it)
Step 1: GMP <=> Guanosine. GMP + H2O <=> Guanosine + Orthophosphate (R01227, EC 3.1.3.5). Catalysed by 5'/3'-nucleotidase: surE.
Step 2: Guanosine <=> Guanine. Guanosine + Orthophosphate <=> Guanine + alpha-D-Ribose 1-phosphate (R02147, EC 2.4.2.1). Catalysed by purine-nucleoside phosphorylase: deoD; purine-nucleoside/S-methyl-5'-thioadenosine phosphorylase / adenosine deaminase: pgeF.
Step 3: Guanine <=> Xanthine. Guanine + H2O <=> Xanthine + Ammonia (R01676, EC 3.5.4.3). Catalysed by guanine deaminase: guaD (AB0763_16060).
Step 4: Xanthine <=> Urate. Reaction R02103 or R02107.

Reaction sequence 62 (genes listed for only part of it)
Step 1: L-Arginine <=> Agmatine. L-Arginine <=> Agmatine + CO2 (R00566, EC 4.1.1.19). Catalysed by arginine decarboxylase: speA (AB0763_13385).
Step 2: Agmatine <=> Putrescine. Agmatine + H2O <=> Putrescine + Urea (R01157, EC 3.5.3.11). Catalysed by agmatinase: speB (AB0763_13380).
Step 3: New starting compound: S-Adenosyl-L-methionine <=> S-Adenosylmethioninamine. Reaction R00178.
Step 4: S-Adenosylmethioninamine + Putrescine <=> Spermidine. Reaction R01920.

Reaction sequence 63 (genes listed for only part of it)
Step 1: Sedoheptulose 7-phosphate <=> D-glycero-alpha-D-manno-Heptose 7-phosphate (R09769, EC 5.3.1.28). Catalysed by D-sedoheptulose 7-phosphate isomerase: lpcA.
Step 2: D-glycero-alpha-D-manno-Heptose 7-phosphate <=> D-glycero-alpha-D-manno-Heptose 1,7-bisphosphate. Reaction R09770.
Step 3: D-glycero-alpha-D-manno-Heptose 1,7-bisphosphate <=> D-glycero-alpha-D-manno-Heptose 1-phosphate. D-glycero-alpha-D-manno-Heptose 1,7-bisphosphate + H2O <=> D-glycero-alpha-D-manno-Heptose 1-phosphate + Orthophosphate (R09771, EC 3.1.3.83). Catalysed by D-glycero-D-manno-heptose 1,7-bisphosphate phosphatase: gmhB.
Step 4: D-glycero-alpha-D-manno-Heptose 1-phosphate <=> GDP-D-glycero-alpha-D-manno-heptose. Reaction R09772.

Reaction sequence 64 (genes listed for only part of it)
Step 1: D-Fructose 6-phosphate <=> D-Mannose 6-phosphate. D-Mannose 6-phosphate <=> D-Fructose 6-phosphate (R00772, EC 5.3.1.8). Catalysed by mannose-6-phosphate isomerase: manA (AB0763_16255).
Step 2: D-Mannose 6-phosphate <=> D-Mannose 1-phosphate (R01818, EC 5.4.2.8). Catalysed by phosphomannomutase: AB0763_15180.
Step 3: D-Mannose 1-phosphate <=> GDP-mannose. Reaction R00885.

Further reactions
- Acetyl-CoA <=> Malonyl-CoA. ATP + Acetyl-CoA + HCO3- <=> ADP + Orthophosphate + Malonyl-CoA (R00742, EC 6.4.1.2). Catalysed by acetyl-CoA carboxylase, biotin carboxylase subunit: accC (AB0763_12300); acetyl-CoA carboxylase carboxyl transferase subunit beta: accD (AB0763_04895); acetyl-CoA carboxylase biotin carboxyl carrier protein: accB (AB0763_12295).
- 3-Hydroxypropionyl-CoA <=> Propenoyl-CoA. 3-Hydroxypropionyl-CoA <=> Propenoyl-CoA + H2O (R03045, EC 4.2.1.17). Catalysed by 3-hydroxyacyl-CoA dehydrogenase / enoyl-CoA hydratase / 3-hydroxybutyryl-CoA epimerase: fadJ; 3-hydroxyacyl-CoA dehydrogenase / enoyl-CoA hydratase / 3-hydroxybutyryl-CoA epimerase / enoyl-CoA isomerase: fadB.
- Malonyl-CoA + Acyl-carrier protein <=> Malonyl-[acyl-carrier protein]. Malonyl-CoA + Acyl-carrier protein <=> CoA + Malonyl-[acyl-carrier protein] (R01626, EC 2.3.1.39). Catalysed by [acyl-carrier-protein] S-malonyltransferase: fabD (AB0763_08410).
- Acetaldehyde <=> Acetyl-CoA. Acetaldehyde + CoA + NAD+ <=> Acetyl-CoA + NADH + H+ (R00228, EC 1.2.1.10). Catalysed by acetaldehyde dehydrogenase / alcohol dehydrogenase: adhE (AB0763_08700).
- 3-Oxo-OPC8-CoA <=> OPC6-CoA. OPC6-CoA + Acetyl-CoA <=> CoA + 3-Oxo-OPC8-CoA (R07891, EC 2.3.1.16). Catalysed by acetyl-CoA acyltransferase: fadA, fadI.
- 3-Oxo-OPC6-CoA <=> OPC4-CoA. OPC4-CoA + Acetyl-CoA <=> CoA + 3-Oxo-OPC6-CoA (R07895, EC 2.3.1.16). Catalysed by acetyl-CoA acyltransferase: fadA, fadI.
- 3-Oxo-OPC4-CoA <=> (+)-7-Isojasmonic acid CoA. (+)-7-Isojasmonic acid CoA + Acetyl-CoA <=> CoA + 3-Oxo-OPC4-CoA (R07899, EC 2.3.1.16). Catalysed by acetyl-CoA acyltransferase: fadA, fadI.
- Phosphoenolpyruvate <=> Oxaloacetate. Orthophosphate + Oxaloacetate <=> H2O + Phosphoenolpyruvate + CO2 (R00345, EC 4.1.1.31). Catalysed by phosphoenolpyruvate carboxylase: ppc (AB0763_02155).
- 2-Oxoglutarate <=> L-Glutamate. L-Glutamate + NADP+ + H2O <=> 2-Oxoglutarate + Ammonia + NADPH + H+ (R00248, EC 1.4.1.13). Catalysed by glutamate synthase (NADPH) large chain: gltB (AB0763_03580).
- L-Methionine <=> S-Adenosyl-L-methionine. Orthophosphate + Diphosphate + S-Adenosyl-L-methionine <=> ATP + L-Methionine + H2O (R00177, EC 2.5.1.6). Catalysed by S-adenosylmethionine synthetase: metK (AB0763_11520).
- 5'-Methylthioadenosine <=> S-Methyl-5-thio-D-ribose 1-phosphate. 5'-Methylthioadenosine + Orthophosphate <=> Adenine + S-Methyl-5-thio-D-ribose 1-phosphate (R01402, EC 2.4.2.28). Catalysed by purine-nucleoside/S-methyl-5'-thioadenosine phosphorylase / adenosine deaminase: pgeF.
- Uroporphyrinogen III <=> Precorrin 2. 2 S-Adenosyl-L-methionine + Uroporphyrinogen III <=> 2 S-Adenosyl-L-homocysteine + Precorrin 2 (R03194, EC 2.1.1.107). Catalysed by uroporphyrin-III C-methyltransferase: cobA (AB0763_01385), cobA (AB0763_05410).
- L-2-Aminoadipate <=> 2-Oxoadipate. L-2-Aminoadipate + 2-Oxoglutarate <=> 2-Oxoadipate + L-Glutamate (R01939, EC 2.6.1.39). Catalysed by 2-aminoadipate transaminase: AB0763_08840.
- D-Glycerate <=> 2-Phospho-D-glycerate. D-Glycerate + ATP <=> 2-Phospho-D-glycerate + ADP (R08572, EC 2.7.1.165). Catalysed by glycerate 2-kinase: AB0763_03145.
- Glyoxylate + L-Glutamate <=> 2-Oxoglutarate + Glycine. Glycine + 2-Oxoglutarate <=> Glyoxylate + L-Glutamate (R00372, EC 2.6.1.-). Catalysed by 2-aminoadipate transaminase: AB0763_08840.
- Glyoxylate <=> Glycine. L-Alanine + Glyoxylate <=> Pyruvate + Glycine (R00369, EC 2.6.1.-). Catalysed by 2-aminoadipate transaminase: AB0763_08840.
- Uridine <=> alpha-D-Ribose 1-phosphate. Uridine + Orthophosphate <=> Uracil + alpha-D-Ribose 1-phosphate (R01876, EC 2.4.2.3). Catalysed by uridine phosphorylase: udp (AB0763_05505).
- Cob(II)yrinate a,c diamide <=> Adenosyl cobyrinate a,c diamide. 2 ATP + 2 Cob(II)yrinate a,c diamide + [Reduced NADPH---hemoprotein reductase] <=> 2 Triphosphate + 2 Adenosyl cobyrinate a,c diamide + [Oxidized NADPH---hemoprotein reductase] (R12184, EC 2.5.1.17). Catalysed by cob(I)alamin adenosyltransferase: cobO (AB0763_08460).
- 5-Carboxy-2-pentenoyl-CoA <=> (3S)-3-Hydroxyadipyl-CoA. 5-Carboxy-2-pentenoyl-CoA + H2O <=> (3S)-3-Hydroxyadipyl-CoA (R06942, EC 4.2.1.17). Catalysed by 3-hydroxyacyl-CoA dehydrogenase / enoyl-CoA hydratase / 3-hydroxybutyryl-CoA epimerase: fadJ; 3-hydroxyacyl-CoA dehydrogenase / enoyl-CoA hydratase / 3-hydroxybutyryl-CoA epimerase / enoyl-CoA isomerase: fadB.
- (3S)-3-Hydroxyadipyl-CoA <=> 3-Oxoadipyl-CoA. (3S)-3-Hydroxyadipyl-CoA + NAD+ <=> 3-Oxoadipyl-CoA + NADH + H+ (R06941, EC 1.1.1.35). Catalysed by 3-hydroxyacyl-CoA dehydrogenase / enoyl-CoA hydratase / 3-hydroxybutyryl-CoA epimerase: fadJ; 3-hydroxyacyl-CoA dehydrogenase / enoyl-CoA hydratase / 3-hydroxybutyryl-CoA epimerase / enoyl-CoA isomerase: fadB.
- 3-Oxoadipyl-CoA <=> Succinyl-CoA. Succinyl-CoA + Acetyl-CoA <=> CoA + 3-Oxoadipyl-CoA (R00829, EC 2.3.1.16). Catalysed by acetyl-CoA acyltransferase: fadA, fadI.
- Coproporphyrin III <=> Fe-coproporphyrin III. Fe-coproporphyrin III + 2 H+ <=> Coproporphyrin III + Fe2+ (R11329, EC 4.99.1.9). Catalysed by protoporphyrin/coproporphyrin ferrochelatase: hemH.
- (Z)-But-2-ene-1,2,3-tricarboxylate <=> (2S,3R)-3-Hydroxybutane-1,2,3-tricarboxylate. (2S,3R)-3-Hydroxybutane-1,2,3-tricarboxylate <=> (Z)-But-2-ene-1,2,3-tricarboxylate + H2O (R04425, EC 4.2.1.99). Catalysed by aconitate hydratase 2 / 2-methylisocitrate dehydratase: acnB.
- N-Acetyl-L-citrulline <=> L-Citrulline. N-Acetyl-L-citrulline + H2O <=> Acetate + L-Citrulline (R09107, EC 3.5.1.16). Catalysed by acetylornithine deacetylase: argE.
- N-(L-Arginino)succinate <=> L-Arginine + Fumarate. N-(L-Arginino)succinate <=> Fumarate + L-Arginine (R01086, EC 4.3.2.1). Catalysed by argininosuccinate lyase / amino-acid N-acetyltransferase: argH.
- Anthraniloyl-CoA <=> 2-Methylquinolin-4-ol. Anthraniloyl-CoA + 2 Malonyl-CoA <=> 2-Methylquinolin-4-ol + 3 CO2 + 3 CoA (R12049, EC 2.3.1.-). Catalysed by acyl carrier protein: acpP (AB0763_08400).
- Indoleglycerol phosphate <=> Indole. Indoleglycerol phosphate <=> Indole + D-Glyceraldehyde 3-phosphate (R02340, EC 4.2.1.20). Catalysed by tryptophan synthase alpha chain: trpA (AB0763_07670).
- 3-Methyl-2-oxobutanoic acid <=> 2-Dehydropantoate. 5,10-Methylenetetrahydrofolate + 3-Methyl-2-oxobutanoic acid + H2O <=> Tetrahydrofolate + 2-Dehydropantoate (R01226, EC 2.1.2.11). Catalysed by 3-methyl-2-oxobutanoate hydroxymethyltransferase: panB (AB0763_11030).
- Acetyl phosphate <=> Acetyl-CoA. Acetyl-CoA + Orthophosphate <=> CoA + Acetyl phosphate (R00230, EC 2.3.1.8). Catalysed by phosphate acetyltransferase: pta (AB0763_08540).
- Acetate <=> Acetyl-CoA. ATP + Acetate + CoA <=> AMP + Diphosphate + Acetyl-CoA (R00235, EC 6.2.1.1). Catalysed by acetyl-CoA synthetase: acs (AB0763_12285).
- 5,10-Methylenetetrahydrofolate <=> 5-Methyltetrahydrofolate. 5-Methyltetrahydrofolate + NAD+ <=> 5,10-Methylenetetrahydrofolate + NADH + H+ (R07168, EC 1.5.1.54). Catalysed by methylenetetrahydrofolate reductase (NADH): metF (AB0763_02145).
- Thiamin monophosphate <=> Thiamine. Thiamin monophosphate + H2O <=> Thiamine + Orthophosphate (R02135, EC 3.1.3.1, 3.1.3.100). Catalysed by alkaline phosphatase: AB0763_17140; ribosome biogenesis GTPase / thiamine phosphate phosphatase: rsgA (AB0763_00945).
- Urate <=> 5-Hydroxyisourate. Urate + NADH + H+ + Oxygen <=> 5-Hydroxyisourate + NAD+ + H2O (R09514, EC 1.14.13.113). Catalysed by FAD-dependent urate hydroxylase: hpxO (AB0763_07755).
- 5-Hydroxyisourate <=> 5-Hydroxy-2-oxo-4-ureido-2,5-dihydro-1H-imidazole-5-carboxylate. 5-Hydroxyisourate + H2O <=> 5-Hydroxy-2-oxo-4-ureido-2,5-dihydro-1H-imidazole-5-carboxylate (R06601, EC 3.5.2.17). Catalysed by 5-hydroxyisourate hydrolase: uraH (AB0763_16065).
- (S)-Allantoin <=> Allantoate. (S)-Allantoin + H2O <=> Allantoate (R02425, EC 3.5.2.5). Catalysed by allantoinase: puuE (AB0763_15945).
- Starch <=> Maltodextrin. Starch + n H2O <=> (n+1) Maltodextrin (R11261, EC 3.2.1.68). Catalysed by isoamylase: glgX (AB0763_14830).
- L-Threonine <=> 2-Oxobutanoate. L-Threonine <=> 2-Oxobutanoate + Ammonia (R00996, EC 4.3.1.19). Catalysed by threonine dehydratase: ilvA (AB0763_13175).
- Ammonia <=> L-Glutamine. ATP + L-Glutamate + Ammonia <=> ADP + Orthophosphate + L-Glutamine (R00253, EC 6.3.1.2). Catalysed by glutamine synthetase: glnA (AB0763_00460).
- Indoleglycerol phosphate <=> L-Tryptophan. L-Serine + Indoleglycerol phosphate <=> L-Tryptophan + D-Glyceraldehyde 3-phosphate + H2O (R02722, EC 4.2.1.20). Catalysed by tryptophan synthase alpha chain: trpA.
- (2R)-3-Sulfolactate <=> 3-Sulfopyruvate. (2R)-3-Sulfolactate + NAD+ <=> 3-Sulfopyruvate + NADH + H+ (R07136, EC 1.1.1.37). Catalysed by malate dehydrogenase: mdh.
- L-2,4-Diaminobutanoate <=> N(gamma)-Acetyldiaminobutyrate. L-2,4-Diaminobutanoate + Acetyl-CoA <=> N(gamma)-Acetyldiaminobutyrate + CoA (R06978, EC 2.3.1.178). Catalysed by L-2,4-diaminobutyric acid acetyltransferase: ectA (AB0763_14265).
- L-Aspartate <=> beta-Alanine. L-Aspartate <=> beta-Alanine + CO2 (R00489, EC 4.1.1.11). Catalysed by aspartate 1-decarboxylase: panP (AB0763_07895).
- (R)-Pantoate + beta-Alanine <=> Pantothenate. ATP + (R)-Pantoate + beta-Alanine <=> AMP + Diphosphate + Pantothenate (R02473, EC 6.3.2.1). Catalysed by pantoate--beta-alanine ligase: panC (AB0763_11035).
- O-Phospho-L-homoserine <=> L-Threonine. O-Phospho-L-homoserine + H2O <=> L-Threonine + Orthophosphate (R01466, EC 4.2.3.1). Catalysed by threonine synthase: thrC (AB0763_03620).
- Reduced FMN <=> FMN. Reduced FMN + NAD+ <=> FMN + NADH + H+ (R05705, EC 1.5.1.41). Catalysed by NAD(P)H-flavin reductase: fre (AB0763_12840).
- 3-Dehydro-L-gulonate 6-phosphate <=> L-Xylulose 5-phosphate. 3-Dehydro-L-gulonate 6-phosphate + H+ <=> L-Xylulose 5-phosphate + CO2 (R07125, EC 4.1.1.85). Catalysed by 3-dehydro-L-gulonate-6-phosphate decarboxylase: AB0763_01500.
- L-Xylulose 5-phosphate <=> L-Ribulose 5-phosphate. L-Ribulose 5-phosphate <=> L-Xylulose 5-phosphate (R03244, EC 5.1.3.22). Catalysed by L-ribulose-5-phosphate 3-epimerase: AB0763_12155.
- L-Serine <=> Pyruvate. L-Serine <=> Pyruvate + Ammonia (R00220, EC 4.3.1.19). Catalysed by threonine dehydratase: ilvA.
- 8-Amino-7-(carboxyamino)nonanoate <=> Dethiobiotin. 8-Amino-7-(carboxyamino)nonanoate + ATP <=> Dethiobiotin + ADP + Orthophosphate (R12934, EC 6.3.3.3). Catalysed by dethiobiotin synthetase: bioD.
- Decaprenol phosphate + UDP-N-acetyl-D-glucosamine <=> GlcNAc-pyrophosphoryldecaprenol. UDP-N-acetyl-D-glucosamine + Decaprenol phosphate <=> UMP + GlcNAc-pyrophosphoryldecaprenol (R12075, EC 2.7.8.35). Catalysed by UDP-GlcNAc:undecaprenyl-phosphate/decaprenyl-phosphate GlcNAc-1-phosphate transferase: wecA (AB0763_11975).
- 1D-myo-Inositol 3-phosphate <=> myo-Inositol. 1D-myo-Inositol 3-phosphate + H2O <=> myo-Inositol + Orthophosphate (R01187, EC 3.1.3.25). Catalysed by myo-inositol-1(or 4)-monophosphatase: AB0763_05145.
- L-Glutamate <=> L-Glutamyl 5-phosphate. ATP + L-Glutamate <=> ADP + L-Glutamyl 5-phosphate (R00239, EC 2.7.2.11). Catalysed by glutamate 5-kinase: proB (AB0763_10220).
- sn-Glycerol 3-phosphate <=> 1-Acyl-sn-glycerol 3-phosphate. sn-Glycerol 3-phosphate + Acyl-CoA <=> 1-Acyl-sn-glycerol 3-phosphate + CoA (R00851, EC 2.3.1.15). Catalysed by glycerol-3-phosphate O-acyltransferase: plsB (AB0763_12635).
- dTDP-4-oxo-6-deoxy-D-glucose <=> dTDP-4-amino-4,6-dideoxy-D-galactose. dTDP-4-amino-4,6-dideoxy-D-galactose + 2-Oxoglutarate <=> dTDP-4-oxo-6-deoxy-D-glucose + L-Glutamate (R04438, EC 2.6.1.59). Catalysed by dTDP-4-amino-4,6-dideoxygalactose transaminase: rffA (AB0763_12030).
- alpha-D-Glucose 6-phosphate <=> D-Glucose 1-phosphate. D-Glucose 1-phosphate <=> alpha-D-Glucose 6-phosphate (R00959, EC 5.4.2.2). Catalysed by phosphoglucomutase: pgm (AB0763_09455).
- L-Arogenate <=> L-Phenylalanine. L-Arogenate <=> L-Phenylalanine + H2O + CO2 (R00691, EC 4.2.1.51). Catalysed by chorismate mutase / prephenate dehydratase: pheA.
- N-Acetyl-D-glucosamine <=> N-Acetyl-D-glucosamine 6-phosphate. ATP + N-Acetyl-D-glucosamine <=> ADP + N-Acetyl-D-glucosamine 6-phosphate (R01201, EC 2.7.1.59). Catalysed by N-acetylglucosamine kinase: nagK (AB0763_15480).
- Nitrite <=> Ammonia. Ammonia + 3 NAD+ + 2 H2O <=> Nitrite + 3 NADH + 3 H+ (R00787, EC 1.7.1.15). Catalysed by nitrite reductase (NADH) large subunit: nirB (AB0763_05405); nitrite reductase (NADH) small subunit: nirD (AB0763_05400).
- Starch <=> D-Glucose 1-phosphate. Starch + Orthophosphate <=> Amylose + D-Glucose 1-phosphate (R02111, EC 2.4.1.1). Catalysed by 4-alpha-glucanotransferase: malQ (AB0763_14860).
- D-Glucose 1-phosphate <=> D-Glucose 6-phosphate (R08639, EC 5.4.2.2). Catalysed by phosphoglucomutase: pgm.
- Hexadecanoic acid <=> Palmitoyl-CoA. ATP + Hexadecanoic acid + CoA <=> AMP + Palmitoyl-CoA + Diphosphate (R01280, EC 6.2.1.3). Catalysed by long-chain-fatty-acid---CoA ligase: fadD (AB0763_09320).
- 2-Oxoadipate <=> Glutaryl-CoA. 2-Oxoadipate + CoA + NAD+ <=> Glutaryl-CoA + CO2 + NADH + H+ (R01933, EC 1.2.1.-). Catalysed by dihydrolipoyl dehydrogenase: lpdA; 2-oxoglutarate dehydrogenase E2 component (dihydrolipoamide succinyltransferase): odhB.
- Malonyl-[acyl-carrier protein] + Hexadecanoyl-[acp] <=> 3-Oxostearoyl-[acp]. Hexadecanoyl-[acp] + Malonyl-[acyl-carrier protein] <=> 3-Oxostearoyl-[acp] + Acyl-carrier protein + CO2 (R07762, EC 2.3.1.179, 2.3.1.41). Catalysed by 3-oxoacyl-[acyl-carrier-protein] synthase I: fabB; 3-oxoacyl-[acyl-carrier-protein] synthase II: fabF.
- (3R)-3-Hydroxyoctadecanoyl-[acyl-carrier protein] <=> (2E)-Octadecenoyl-[acp]. (3R)-3-Hydroxyoctadecanoyl-[acyl-carrier protein] <=> (2E)-Octadecenoyl-[acp] + H2O (R07764, EC 2.3.1.-, 4.2.1.-). Catalysed by 3-hydroxyacyl-[acyl-carrier-protein] dehydratase: fabZ.
- Retinol <=> Retinal. Retinol + NAD+ <=> Retinal + NADH + H+ (R02124, EC 1.1.1.1). Catalysed by S-(hydroxymethyl)glutathione dehydrogenase / alcohol dehydrogenase: AB0763_14695.
- CoA <=> Acyl-carrier protein. CoA + Apo-[acyl-carrier protein] <=> Adenosine 3',5'-bisphosphate + Acyl-carrier protein (R01625, EC 2.7.8.7). Catalysed by holo-[acyl-carrier protein] synthase: acpS (AB0763_11360); enterobactin synthetase component D / holo-[acyl-carrier protein] synthase: AB0763_08870.
- Pantetheine 4'-phosphate <=> Dephospho-CoA. Dephospho-CoA + H2O <=> Pantetheine 4'-phosphate + AMP (R03036, EC 3.6.1.9). Catalysed by nucleoside triphosphate diphosphatase: mazG (AB0763_11340).
- (S)-3-Hydroxybutanoyl-CoA <=> (R)-3-Hydroxybutanoyl-CoA (R03276, EC 5.1.2.3). Catalysed by 3-hydroxyacyl-CoA dehydrogenase / enoyl-CoA hydratase / 3-hydroxybutyryl-CoA epimerase: fadJ; 3-hydroxyacyl-CoA dehydrogenase / enoyl-CoA hydratase / 3-hydroxybutyryl-CoA epimerase / enoyl-CoA isomerase: fadB.
- Crotonoyl-CoA <=> Butanoyl-CoA. Butanoyl-CoA + NAD+ <=> Crotonoyl-CoA + NADH + H+ (R01171, EC 1.3.1.44). Catalysed by enoyl-[acyl-carrier protein] reductase / trans-2-enoyl-CoA reductase (NAD+): fabV.
- Propanoyl-CoA <=> Propanoyl phosphate. Propanoyl-CoA + Orthophosphate <=> Propanoyl phosphate + CoA (R00921, EC 2.3.1.8). Catalysed by phosphate acetyltransferase: pta.
- Propanoyl-CoA <=> 2-Methylacetoacetyl-CoA. Propanoyl-CoA + Acetyl-CoA <=> CoA + 2-Methylacetoacetyl-CoA (R00927, EC 2.3.1.16). Catalysed by acetyl-CoA acyltransferase: fadA, fadI.
- L-Glutamate <=> L-Glutamine. L-Glutamine + H2O <=> L-Glutamate + Ammonia (R00256, EC 3.5.1.2, 6.3.5.5). Catalysed by glutaminase: glsB (AB0763_11590); carbamoyl-phosphate synthase large subunit: carB; carbamoyl-phosphate synthase small subunit: carA.
- L-Glutamate <=> D-Glutamate (R00260, EC 5.1.1.3). Catalysed by glutamate racemase: murI (AB0763_12535).
- 2-Oxoglutarate <=> L-Glutamate. 2 L-Glutamate + NADP+ <=> L-Glutamine + 2-Oxoglutarate + NADPH + H+ (R00114, EC 1.4.1.13). Catalysed by glutamate synthase (NADPH) large chain: gltB.

This pathway is Metabolic pathways - Vibrio sp. HB236076.
KEGG pathway vih01100
